Nucleotides and nucleic acids in an organism or community that the file does not name
Subsystem of SRR9219895.asm1 (Gibbons-Lab/2021_microbiome_course_data), a genome-scale metabolic model of an organism or community that the file does not name. It holds 10 reactions and 7 genes.
The model file names no subsystems; reactions are grouped by the subsystem or pathway that their identifiers have in BiGG, VMH, KEGG or MetaCyc, so a group may be only a fragment of its pathway.

- ATP + Deoxycytidine -> ADP + DCMP + H+ in the cytosol. Deoxycytidine kinase (EC 2.7.1.145, 2.7.1.213, 2.7.1.74), encoded by k141_69_48.
- ATP + Deoxyinosine -> ADP + DIMP C10H12N4O7P + H+ in the cytosol. Deoxyinosine kinase, encoded by k141_85_23.
- GTP + NAD+ -> GDP + H+ + NADP+ in the cytosol. NAD kinase  GTP (EC 2.7.1.23), encoded by k141_171_39.
- DATP + NAD+ -> DADP + H+ + NADP+ in the cytosol. NAD kinase  dATP (EC 2.7.1.23), encoded by k141_171_39.
- DGTP + NAD+ -> DGDP + H+ + NADP+ in the cytosol. NAD kinase  dGTP (EC 2.7.1.23), encoded by k141_171_39.
- DCTP + NAD+ -> DCDP + H+ + NADP+ in the cytosol. NAD kinase  dCTP (EC 2.7.1.23), encoded by k141_171_39.
- DTTP + NAD+ -> DTDP + H+ + NADP+ in the cytosol. NAD kinase  dTTP (EC 2.7.1.23), encoded by k141_171_39.
- ATP + N2-Formyl-N1-(5-phospho-D-ribosyl)glycinamide + L-Glutamine + H2O -> ADP + 2-(Formamido)-N1-(5-phospho-D-ribosyl)acetamidine + L-Glutamate + 2 H+ + Phosphate in the cytosol. Phosphoribosylformylglycinamidine synthase (EC 6.3.5.3), encoded by k141_190_67 and k141_190_68 and k141_190_69.
- ATP + 2-(Formamido)-N1-(5-phospho-D-ribosyl)acetamidine -> ADP + 5-amino-1-(5-phospho-D-ribosyl)imidazole + H+ + Phosphate in the cytosol. Phosphoribosylaminoimidazole synthetase (EC 6.3.3.1), encoded by k141_190_65.
- 2 H2O + O2 + Urate -> Allantoin + CO2 + Hydrogen peroxide in the cytosol. Uricase (EC 1.7.3.3), no gene assigned.